One subsystem of B_fragilis_NCTC9343 (cumbof/muODE), a genome-scale metabolic model of an organism or community that the file does not name: 6 reactions and 3 genes.

- L-Alanine <-> D-Alanine in the cytosol. alanine racemase (EC 5.1.1.10, 5.1.1.1), encoded by NC_003228_3_2040 or NC_003228_3_778 or NC_003228_3_868.
- L-Glutamine <-> D-Glutamine in the cytosol. glutamine racemase (EC 5.1.1.10, 5.1.1.1), encoded by NC_003228_3_2040 or NC_003228_3_778 or NC_003228_3_868.
- L-Serine <-> D-Serine in the cytosol. serine racemase (EC 5.1.1.10, 5.1.1.1), encoded by NC_003228_3_2040 or NC_003228_3_778 or NC_003228_3_868.
- Ornithine <-> D-Ornithine in the cytosol. ornithine racemase (EC 5.1.1.10, 5.1.1.1), encoded by NC_003228_3_2040 or NC_003228_3_778 or NC_003228_3_868.
- L-Cysteine <-> D-Cysteine in the cytosol. 2-Amino-3-mercaptopropionic acid racemase (EC 5.1.1.10, 5.1.1.1), encoded by NC_003228_3_2040 or NC_003228_3_778 or NC_003228_3_868.
- L-Amino acid <-> D-Amino acid in the cytosol. amino-acid racemase (EC 5.1.1.10, 5.1.1.1), encoded by NC_003228_3_2040 or NC_003228_3_778 or NC_003228_3_868.

Subsystem: ansatrienin biosynthesis